One subsystem of 16bestgem Phaeodactylum tricornutum, a genome-scale metabolic model of Phaeodactylum tricornutum: 3 reactions and 1 gene.

reaction | equation | compartment | EC | gene rule | PMID
GalT | UDP-α-D-galactose + an N-acetyl-β-D-glucosaminyl-R → a type 2 histo-blood group antigen precursor disaccharide + H+ + UDP | cytosol | - | PHATR_13399 | -
RXN-15276 | UDP-α-D-galactose + an N-acetyl-β-D-glucosaminyl-(1,3)-β-D-galactosyl-(1,4)-N-acetyl-β-D-glucosaminyl-R → an i antigen + H+ + UDP | cytosol | - | PHATR_13399 | -
RXN-15278 | UDP-α-D-galactose + a β-D-Gal-(1→4)-β-D-GlcNAc-(1→3)-[β-D-GlcNAc-(1→6)]-β-D-Gal-(1→4)-β-D-GlcNAc-R → an I antigen + H+ + UDP | cytosol | - | PHATR_13399 | -

Subsystem: i antigen and I antigen biosynthesis